AAA028P02 (celawson87/reverseEcology): Phenylalanine, tyrosine and tryptophan biosynthesis
Organism: an organism or community that the file does not name
11 reactions and 11 genes.
The model file names no subsystems; reactions are grouped by the subsystem or pathway that their identifiers have in BiGG, VMH, KEGG or MetaCyc, so a group may be only a fragment of its pathway.

- H2O + Phosphoenolpyruvate + D-Erythrose4-phosphate -> Phosphate + H+ + DAHP in the cytosol. Phosphoenolpyruvate:D-erythrose-4-phosphate (EC 2.5.1.54, 4.1.2.15), encoded by unknown genes and AAA028P02_CDS_1505.
- DAHP -> Phosphate + H+ + 5-Dehydroquinate in the cytosol. 2-Dehydro-3-deoxy-D-arabino-heptonate 7-phosphate phosphate-lyase (EC 4.2.3.4), encoded by AAA028P02_CDS_1451.
- 5-Dehydroquinate -> H2O + 3-Dehydroshikimate in the cytosol. 3-Dehydroquinate hydro-lyase (EC 4.2.1.10), encoded by AAA028P02_CDS_1452.
- NADP + Shikimate <-> NADPH + H+ + 3-Dehydroshikimate in the cytosol. Shikimate:NADP+ 5-oxidoreductase (EC 1.1.1.25, 1.1.1.282), encoded by AAA028P02_CDS_1569 or AAA028P02_CDS_1448.
- H+ + Prephenate -> H2O + CO2 + Phenylpyruvate in the cytosol. Prephenate hydro-lyase (decarboxylating) (EC 4.2.1.51, 4.2.1.91), encoded by AAA028P02_CDS_1896.
- ATP + Shikimate <-> ADP + 3-phosphoshikimate in the cytosol. ATP:shikimate 3-phosphotransferase (EC 2.7.1.71), encoded by AAA028P02_CDS_1450.
- Phosphoenolpyruvate + 3-phosphoshikimate <-> Phosphate + H+ + 5-O--1-Carboxyvinyl-3-phosphoshikimate in the cytosol. Phosphoenolpyruvate:3-phosphoshikimate (EC 2.5.1.19), encoded by AAA028P02_CDS_1316.
- 5-O--1-Carboxyvinyl-3-phosphoshikimate -> Phosphate + H+ + Chorismate in the cytosol. 5-O-(1-Carboxyvinyl)-3-phosphoshikimate phosphate-lyase (EC 4.2.3.5), encoded by AAA028P02_CDS_1449.
- NH3 + Chorismate -> H2O + Pyruvate + H+ + Anthranilate in the cytosol. Chorismate pyruvate-lyase (amino-accepting) (EC 4.1.3.27), encoded by AAA028P02_CDS_1916 and unknown gene.
- Anthranilate + PRPP -> PPi + N-5-phosphoribosyl-anthranilate in the cytosol. N-(5-Phospho-D-ribosyl)anthranilate:pyrophosphate (EC 2.4.2.18), encoded by AAA028P02_CDS_1874.
- L-Glutamine + Chorismate -> Pyruvate + L-Glutamate + H+ + Anthranilate in the cytosol. Chorismate pyruvate-lyase (amino-accepting) (EC 4.1.3.27), encoded by AAA028P02_CDS_1916 and unknown gene.